Biosynthesis of steroids in Acinetobacter baumannii strain 470.1288
Subsystem of iCN718 strain model 470.1288, a genome-scale metabolic model of Acinetobacter baumannii strain 470.1288. It holds 10 reactions and 7 genes.

1. 1-deoxy-D-xylulose 5-phosphate synthase (DXPS), EC 2.2.1.7
   Glyceraldehyde 3-phosphate + H+ + Pyruvate => CO2 + 1-deoxy-D-xylulose 5-phosphate  (cytosol)
   Genes: ABAYE0381

2. 1-deoxy-D-xylulose reductoisomerase (DXPRIi), EC 1.1.1.267
   1-deoxy-D-xylulose 5-phosphate + H+ + NADPH => 2-C-methyl-D-erythritol 4-phosphate + NADP+  (cytosol)
   Genes: ABAYE1581

3. 2-C-methyl-D-erythritol 4-phosphate cytidylyltransferase (MEPCT), EC 2.7.7.60
   2-C-methyl-D-erythritol 4-phosphate + CTP C9H12N3O14P3 + H+ => 4-(cytidine 5'-diphospho)-2-C-methyl-D-erythritol + Diphosphate  (cytosol)
   Genes: ABAYE1672

4. 2-C-methyl-D-erythritol 2,4-cyclodiphosphate synthase (MECDPS), EC 4.6.1.12
   2-phospho-4-(cytidine 5'-diphospho)-2-C-methyl-D-erythritol => 2-C-methyl-D-erythritol 2,4-cyclodiphosphate + CMP C9H12N3O8P  (cytosol)
   Genes: ABAYE1569

5. 2C-methyl-D-erythritol 2,4 cyclodiphosphate dehydratase (MECDPDH2)
   2-C-methyl-D-erythritol 2,4-cyclodiphosphate + NADH => 1-hydroxy-2-methyl-2-(E)-butenyl 4-diphosphate + H2O + NAD+  (cytosol)
   Genes: ABAYE3263

6. 1-hydroxy-2-methyl-2-(E)-butenyl 4-diphosphate reductase (ipdp) (IPDPS), EC 1.17.1.2
   1-hydroxy-2-methyl-2-(E)-butenyl 4-diphosphate + H+ + NADH => H2O + Isopentenyl diphosphate + NAD+  (cytosol)
   Genes: ABAYE0313

7. Dimethylallyltranstransferase (DMATT), EC 2.5.1.1
   Dimethylallyl diphosphate + Isopentenyl diphosphate => Geranyl diphosphate + Diphosphate  (cytosol)
   Genes: ABAYE0722

8. Geranyltranstransferase (GRTT), EC 2.5.1.10
   Geranyl diphosphate + Isopentenyl diphosphate => Farnesyl diphosphate + Diphosphate  (cytosol)
   Genes: ABAYE0722

9. Geranylgeranyltranstransferase (GGTT), EC 2.5.1.81
   Geranylgeranyl diphosphate C20H33O7P2 + Isopentenyl diphosphate => All trans Pentaprenyl diphosphate C25H41O7P2 + Diphosphate  (cytosol)

10. Trans-hexaprenyltranstransferase (HEXTT), EC 2.5.1.-
   All trans Hexaprenyl diphosphate C30H49O7P2 + Isopentenyl diphosphate => All-trans-Heptaprenyl diphosphate + Diphosphate  (cytosol)